One subsystem of AGORA2 Escherichia coli KTE144, a genome-scale metabolic model of Escherichia coli KTE144, version 2.01: 4 reactions and 7 genes.

1. Diphosphomevalonate Decarboxylase, Cytosol
   (R)-5-Diphosphomevalonate + ATP → ADP + CO2 + Isopentenyl diphosphate + phosphate  (cytosol)
   Genes: WP_001560240.1
   MetaNetX MNXR68753

2. Isopentenyl-Diphosphate D-Isomerase, EC 5.3.3.2
   Isopentenyl diphosphate ⇌ Dimethylallyl diphosphate  (cytosol)
   Genes: A1YY_RS08765 or WP_001600447.1
   Rhea 23287; KEGG R01123; MetaNetX MNXR100796

3. (2E,6E)-farnesyl-diphosphate diphosphate-lyase(alpha-farnesene-forming)
   Farnesyl diphosphate ⇌ alpha-Farnesene + Diphosphate  (cytosol)
   Genes: WP_001297933.1 or A1YY_RS11590

4. Mevalonate Kinase (ATP) Cytosol
   ATP + (R)-mevalonate → (R)-5-phosphonatomevalonate(3-) + ADP + H+  (cytosol)
   Genes: WP_001219315.1 or A1YY_RS11490
   MetaNetX MNXR3507

Subsystem: Squalene and cholesterol synthesis